Threonine and Lysine Metabolism in Escherichia coli str. K-12 substr. MG1655
Subsystem of E. coli pgi21h (JBEI/jqmm), a genome-scale metabolic model of Escherichia coli str. K-12 substr. MG1655. It holds 14 reactions and 16 genes.

- L Aspartate + ATP <=> 4 Phospho L aspartate + ADP in the cytosol. Aspartate kinase (EC 2.7.2.4), encoded by thrA or metL or lysC.
- L Aspartate 4 semialdehyde + Nicotinamide adenine dinucleotide phosphate + Phosphate <=> 4 Phospho L aspartate + H + Nicotinamide adenine dinucleotide phosphate reduced in the cytosol. Aspartate-semialdehyde dehydrogenase (EC 1.2.1.11), encoded by asd.
- L Homoserine + Nicotinamide adenine dinucleotide phosphate <=> L Aspartate 4 semialdehyde + H + Nicotinamide adenine dinucleotide phosphate reduced in the cytosol. Homoserine dehydrogenase (NADPH) (EC 1.1.1.3), encoded by metL or thrA.
- L Aspartate 4 semialdehyde + Pyruvate => 2 3 Dihydrodipicolinate + H + 2 H2O in the cytosol. Dihydrodipicolinate synthase, encoded by dapA.
- 2 3 Dihydrodipicolinate + H + Nicotinamide adenine dinucleotide phosphate reduced => Nicotinamide adenine dinucleotide phosphate + 2 3 4 5 Tetrahydrodipicolinate in the cytosol. Dihydrodipicolinate reductase (NADPH) (EC 1.3.1.26), encoded by dapB.
- H2O + Succinyl CoA + 2 3 4 5 Tetrahydrodipicolinate => Coenzyme A + N Succinyl 2 L amino 6 oxoheptanedioate in the cytosol. Tetrahydrodipicolinate succinylase (EC 2.3.1.117), encoded by dapD.
- 2 Oxoglutarate + N Succinyl LL 2 6 diaminoheptanedioate <=> L Glutamate + N Succinyl 2 L amino 6 oxoheptanedioate in the cytosol. Succinyldiaminopimelate transaminase (EC 2.6.1.17), no gene assigned.
- ATP + L Homoserine => ADP + H + O Phospho L homoserine in the cytosol. Homoserine kinase (EC 2.7.1.39), encoded by thrB.
- H2O + O Phospho L homoserine => Phosphate + L Threonine in the cytosol. Threonine synthase (EC 4.2.3.1), encoded by thrC.
- L Threonine <=> Acetaldehyde + Glycine in the cytosol. THRAr, encoded by ltaE or glyA.
- H2O + N Succinyl LL 2 6 diaminoheptanedioate => LL 2 6 Diaminoheptanedioate + Succinate in the cytosol. Succinyl-diaminopimelate desuccinylase (EC 3.5.1.18), encoded by dapE.
- LL 2 6 Diaminoheptanedioate <=> meso 2 6 Diaminoheptanedioate in the cytosol. Diaminopimelate epimerase (EC 5.1.1.7), encoded by dapF.
- meso 2 6 Diaminoheptanedioate + H => CO2 + L Lysine in the cytosol. Diaminopimelate decarboxylase (EC 4.1.1.20), encoded by lysA.
- H + L Lysine => 1 5 Diaminopentane + CO2 in the cytosol. Lysine decarboxylase (EC 4.1.1.18), encoded by ldcC or cadA.